# Fatty acid metabolism - Diaphorobacter sp. HDW4A
KEGG pathway dih01212
Organism: Diaphorobacter sp. HDW4A (Prokaryotes > Bacteria > Betaproteobacteria > Diaphorobacter)
Projected from a reference pathway through KEGG orthologs, so not all of it need apply to this organism.
Class: Pathway map

Fatty acid biosynthesis, elongation (module M00083, complete in this genome)
1) Acetyl-[acyl-carrier protein] + Malonyl-[acyl-carrier protein] => Acetoacetyl-[acp]. Acetyl-[acyl-carrier protein] + Malonyl-[acyl-carrier protein] <=> Acetoacetyl-[acp] + CO2 + Acyl-carrier protein (R04355, EC 2.3.1.179, 2.3.1.41). Catalysed by 3-oxoacyl-[acyl-carrier-protein] synthase I: G7047_13250, G7047_14430, fabB (G7047_19625), G7047_24270; 3-oxoacyl-[acyl-carrier-protein] synthase II: fabF (G7047_01170), G7047_14415, fabF (G7047_27800).
2) Acetoacetyl-[acp] => (3R)-3-Hydroxybutanoyl-[acyl-carrier protein]. (3R)-3-Hydroxybutanoyl-[acyl-carrier protein] + NADP+ <=> Acetoacetyl-[acp] + NADPH + H+ (R04533, EC 1.1.1.100). Catalysed by 3-oxoacyl-[acyl-carrier protein] reductase: G7047_00920, fabG (G7047_01160), G7047_07625, G7047_09015, G7047_10020, G7047_11790, fabG (G7047_14420), G7047_14520, G7047_18985, G7047_21150, G7047_26175, G7047_26555, G7047_28640.
3) (3R)-3-Hydroxybutanoyl-[acyl-carrier protein] => But-2-enoyl-[acyl-carrier protein]. (3R)-3-Hydroxybutanoyl-[acyl-carrier protein] <=> But-2-enoyl-[acyl-carrier protein] + H2O (R04428, EC 4.2.1.59). Catalysed by 3-hydroxyacyl-[acyl-carrier protein] dehydratase / trans-2-decenoyl-[acyl-carrier protein] isomerase: fabA (G7047_19630); 3-hydroxyacyl-[acyl-carrier-protein] dehydratase: fabZ (G7047_12690).
4) But-2-enoyl-[acyl-carrier protein] => Butyryl-[acp]. Butyryl-[acp] + NAD+ <=> But-2-enoyl-[acyl-carrier protein] + NADH + H+ (R04429, EC 1.3.1.9). Catalysed by enoyl-[acyl-carrier protein] reductase I: fabI (G7047_11745); enoyl-[acyl-carrier protein] reductase II: G7047_07890. Alternatively: Butyryl-[acp] + NADP+ <=> But-2-enoyl-[acyl-carrier protein] + NADPH + H+ (R04430, EC 1.3.1.10). Catalysed by enoyl-[acyl-carrier protein] reductase I: fabI.
5) Butyryl-[acp] + Malonyl-[acyl-carrier protein] => 3-Oxohexanoyl-[acp]. Butyryl-[acp] + Malonyl-[acyl-carrier protein] <=> 3-Oxohexanoyl-[acp] + CO2 + Acyl-carrier protein (R04952, EC 2.3.1.179, 2.3.1.41). Catalysed by 3-oxoacyl-[acyl-carrier-protein] synthase I: G7047_13250, G7047_14430, fabB, G7047_24270; 3-oxoacyl-[acyl-carrier-protein] synthase II: fabF, G7047_14415.
6) 3-Oxohexanoyl-[acp] => (3R)-3-Hydroxyhexanoyl-[acyl-carrier protein]. (3R)-3-Hydroxyhexanoyl-[acyl-carrier protein] + NADP+ <=> 3-Oxohexanoyl-[acp] + NADPH + H+ (R04953, EC 1.1.1.100). Catalysed by 3-oxoacyl-[acyl-carrier protein] reductase: G7047_00920, fabG, G7047_07625, G7047_09015, G7047_10020, G7047_11790, G7047_14520, G7047_18985, G7047_21150, G7047_26175, G7047_26555, G7047_28640.
7) (3R)-3-Hydroxyhexanoyl-[acyl-carrier protein] => trans-Hex-2-enoyl-[acp]. (3R)-3-Hydroxyhexanoyl-[acyl-carrier protein] <=> trans-Hex-2-enoyl-[acp] + H2O (R04954, EC 4.2.1.59). Catalysed by 3-hydroxyacyl-[acyl-carrier protein] dehydratase / trans-2-decenoyl-[acyl-carrier protein] isomerase: fabA; 3-hydroxyacyl-[acyl-carrier-protein] dehydratase: fabZ.
8) trans-Hex-2-enoyl-[acp] => Hexanoyl-[acp]. Hexanoyl-[acp] + NAD+ <=> trans-Hex-2-enoyl-[acp] + NADH + H+ (R04955, EC 1.3.1.9). Catalysed by enoyl-[acyl-carrier protein] reductase I: fabI; enoyl-[acyl-carrier protein] reductase II: G7047_07890. Alternatively: Hexanoyl-[acp] + NADP+ <=> trans-Hex-2-enoyl-[acp] + NADPH + H+ (R04956, EC 1.3.1.10). Catalysed by enoyl-[acyl-carrier protein] reductase I: fabI.
9) Hexanoyl-[acp] + Malonyl-[acyl-carrier protein] => 3-Oxooctanoyl-[acp]. Hexanoyl-[acp] + Malonyl-[acyl-carrier protein] <=> 3-Oxooctanoyl-[acp] + CO2 + Acyl-carrier protein (R04957, EC 2.3.1.179, 2.3.1.41). Catalysed by 3-oxoacyl-[acyl-carrier-protein] synthase I: G7047_13250, G7047_14430, fabB, G7047_24270; 3-oxoacyl-[acyl-carrier-protein] synthase II: fabF, G7047_14415.
10) 3-Oxooctanoyl-[acp] => (3R)-3-Hydroxyoctanoyl-[acyl-carrier protein]. (3R)-3-Hydroxyoctanoyl-[acyl-carrier protein] + NADP+ <=> 3-Oxooctanoyl-[acp] + NADPH + H+ (R04536, EC 1.1.1.100). Catalysed by 3-oxoacyl-[acyl-carrier protein] reductase: G7047_00920, fabG, G7047_07625, G7047_09015, G7047_10020, G7047_11790, G7047_14520, G7047_18985, G7047_21150, G7047_26175, G7047_26555, G7047_28640.
11) (3R)-3-Hydroxyoctanoyl-[acyl-carrier protein] => trans-Oct-2-enoyl-[acp]. (3R)-3-Hydroxyoctanoyl-[acyl-carrier protein] <=> trans-Oct-2-enoyl-[acp] + H2O (R04537, EC 4.2.1.59). Catalysed by 3-hydroxyacyl-[acyl-carrier protein] dehydratase / trans-2-decenoyl-[acyl-carrier protein] isomerase: fabA; 3-hydroxyacyl-[acyl-carrier-protein] dehydratase: fabZ.
12) trans-Oct-2-enoyl-[acp] => Octanoyl-[acp]. Octanoyl-[acp] + NAD+ <=> trans-Oct-2-enoyl-[acp] + NADH + H+ (R04958, EC 1.3.1.9). Catalysed by enoyl-[acyl-carrier protein] reductase I: fabI; enoyl-[acyl-carrier protein] reductase II: G7047_07890. Alternatively: Octanoyl-[acp] + NADP+ <=> trans-Oct-2-enoyl-[acp] + NADPH + H+ (R04959, EC 1.3.1.10). Catalysed by enoyl-[acyl-carrier protein] reductase I: fabI.
13) Octanoyl-[acp] + Malonyl-[acyl-carrier protein] => 3-Oxodecanoyl-[acp]. Octanoyl-[acp] + Malonyl-[acyl-carrier protein] <=> 3-Oxodecanoyl-[acp] + CO2 + Acyl-carrier protein (R04960, EC 2.3.1.179, 2.3.1.41). Catalysed by 3-oxoacyl-[acyl-carrier-protein] synthase I: G7047_13250, G7047_14430, fabB, G7047_24270; 3-oxoacyl-[acyl-carrier-protein] synthase II: fabF, G7047_14415.
14) 3-Oxodecanoyl-[acp] => (3R)-3-Hydroxydecanoyl-[acyl-carrier protein]. (3R)-3-Hydroxydecanoyl-[acyl-carrier protein] + NADP+ <=> 3-Oxodecanoyl-[acp] + NADPH (R04534, EC 1.1.1.100). Catalysed by 3-oxoacyl-[acyl-carrier protein] reductase: G7047_00920, fabG, G7047_07625, G7047_09015, G7047_10020, G7047_11790, G7047_14520, G7047_18985, G7047_21150, G7047_26175, G7047_26555, G7047_28640.
15) (3R)-3-Hydroxydecanoyl-[acyl-carrier protein] => trans-Dec-2-enoyl-[acp]. (3R)-3-Hydroxydecanoyl-[acyl-carrier protein] <=> trans-Dec-2-enoyl-[acp] + H2O (R04535, EC 4.2.1.59). Catalysed by 3-hydroxyacyl-[acyl-carrier protein] dehydratase / trans-2-decenoyl-[acyl-carrier protein] isomerase: fabA; 3-hydroxyacyl-[acyl-carrier-protein] dehydratase: fabZ.
16) trans-Dec-2-enoyl-[acp] => Decanoyl-[acp]. Decanoyl-[acp] + NAD+ <=> trans-Dec-2-enoyl-[acp] + NADH + H+ (R04961, EC 1.3.1.9). Catalysed by enoyl-[acyl-carrier protein] reductase I: fabI; enoyl-[acyl-carrier protein] reductase II: G7047_07890. Alternatively: Decanoyl-[acp] + NADP+ <=> trans-Dec-2-enoyl-[acp] + NADPH + H+ (R04962, EC 1.3.1.10). Catalysed by enoyl-[acyl-carrier protein] reductase I: fabI.
17) Decanoyl-[acp] + Malonyl-[acyl-carrier protein] => 3-Oxododecanoyl-[acp]. Decanoyl-[acp] + Malonyl-[acyl-carrier protein] <=> 3-Oxododecanoyl-[acp] + CO2 + Acyl-carrier protein (R04963, EC 2.3.1.179, 2.3.1.41). Catalysed by 3-oxoacyl-[acyl-carrier-protein] synthase I: G7047_13250, G7047_14430, fabB, G7047_24270; 3-oxoacyl-[acyl-carrier-protein] synthase II: fabF, G7047_14415.
18) 3-Oxododecanoyl-[acp] => (3R)-3-Hydroxydodecanoyl-[acyl-carrier protein]. (3R)-3-Hydroxydodecanoyl-[acyl-carrier protein] + NADP+ <=> 3-Oxododecanoyl-[acp] + NADPH + H+ (R04964, EC 1.1.1.100). Catalysed by 3-oxoacyl-[acyl-carrier protein] reductase: G7047_00920, fabG, G7047_07625, G7047_09015, G7047_10020, G7047_11790, G7047_14520, G7047_18985, G7047_21150, G7047_26175, G7047_26555, G7047_28640.
19) (3R)-3-Hydroxydodecanoyl-[acyl-carrier protein] => trans-Dodec-2-enoyl-[acp]. (3R)-3-Hydroxydodecanoyl-[acyl-carrier protein] <=> trans-Dodec-2-enoyl-[acp] + H2O (R04965, EC 4.2.1.59). Catalysed by 3-hydroxyacyl-[acyl-carrier protein] dehydratase / trans-2-decenoyl-[acyl-carrier protein] isomerase: fabA; 3-hydroxyacyl-[acyl-carrier-protein] dehydratase: fabZ.
20) trans-Dodec-2-enoyl-[acp] => Dodecanoyl-[acyl-carrier protein]. Dodecanoyl-[acyl-carrier protein] + NAD+ <=> trans-Dodec-2-enoyl-[acp] + NADH + H+ (R04724, EC 1.3.1.9). Catalysed by enoyl-[acyl-carrier protein] reductase I: fabI; enoyl-[acyl-carrier protein] reductase II: G7047_07890. Alternatively: Dodecanoyl-[acyl-carrier protein] + NADP+ <=> trans-Dodec-2-enoyl-[acp] + NADPH + H+ (R04725, EC 1.3.1.10). Catalysed by enoyl-[acyl-carrier protein] reductase I: fabI.
21) Dodecanoyl-[acyl-carrier protein] + Malonyl-[acyl-carrier protein] => 3-Oxotetradecanoyl-[acp]. Dodecanoyl-[acyl-carrier protein] + Malonyl-[acyl-carrier protein] <=> 3-Oxotetradecanoyl-[acp] + CO2 + Acyl-carrier protein (R04726, EC 2.3.1.179, 2.3.1.41). Catalysed by 3-oxoacyl-[acyl-carrier-protein] synthase I: G7047_13250, G7047_14430, fabB, G7047_24270; 3-oxoacyl-[acyl-carrier-protein] synthase II: fabF, G7047_14415.
22) 3-Oxotetradecanoyl-[acp] => (3R)-3-Hydroxytetradecanoyl-[acyl-carrier protein]. (3R)-3-Hydroxytetradecanoyl-[acyl-carrier protein] + NADP+ <=> 3-Oxotetradecanoyl-[acp] + NADPH + H+ (R04566, EC 1.1.1.100). Catalysed by 3-oxoacyl-[acyl-carrier protein] reductase: G7047_00920, fabG, G7047_07625, G7047_09015, G7047_10020, G7047_11790, G7047_14520, G7047_18985, G7047_21150, G7047_26175, G7047_26555, G7047_28640.
23) (3R)-3-Hydroxytetradecanoyl-[acyl-carrier protein] => trans-Tetradec-2-enoyl-[acp]. (3R)-3-Hydroxytetradecanoyl-[acyl-carrier protein] <=> trans-Tetradec-2-enoyl-[acp] + H2O (R04568, EC 4.2.1.59). Catalysed by 3-hydroxyacyl-[acyl-carrier protein] dehydratase / trans-2-decenoyl-[acyl-carrier protein] isomerase: fabA; 3-hydroxyacyl-[acyl-carrier-protein] dehydratase: fabZ.
24) trans-Tetradec-2-enoyl-[acp] => Tetradecanoyl-[acp]. Tetradecanoyl-[acp] + NAD+ <=> trans-Tetradec-2-enoyl-[acp] + NADH + H+ (R04966, EC 1.3.1.9). Catalysed by enoyl-[acyl-carrier protein] reductase I: fabI; enoyl-[acyl-carrier protein] reductase II: G7047_07890. Alternatively: Tetradecanoyl-[acp] + NADP+ <=> trans-Tetradec-2-enoyl-[acp] + NADPH + H+ (R04967, EC 1.3.1.10). Catalysed by enoyl-[acyl-carrier protein] reductase I: fabI.
25) Tetradecanoyl-[acp] + Malonyl-[acyl-carrier protein] => 3-Oxohexadecanoyl-[acp]. Tetradecanoyl-[acp] + Malonyl-[acyl-carrier protein] <=> 3-Oxohexadecanoyl-[acp] + CO2 + Acyl-carrier protein (R04968, EC 2.3.1.179, 2.3.1.41). Catalysed by 3-oxoacyl-[acyl-carrier-protein] synthase I: G7047_13250, G7047_14430, fabB, G7047_24270; 3-oxoacyl-[acyl-carrier-protein] synthase II: fabF, G7047_14415.
26) 3-Oxohexadecanoyl-[acp] => (3R)-3-Hydroxypalmitoyl-[acyl-carrier protein]. (3R)-3-Hydroxypalmitoyl-[acyl-carrier protein] + NADP+ <=> 3-Oxohexadecanoyl-[acp] + NADPH + H+ (R04543, EC 1.1.1.100). Catalysed by 3-oxoacyl-[acyl-carrier protein] reductase: G7047_00920, fabG, G7047_07625, G7047_09015, G7047_10020, G7047_11790, G7047_14520, G7047_18985, G7047_21150, G7047_26175, G7047_26555, G7047_28640.
27) (3R)-3-Hydroxypalmitoyl-[acyl-carrier protein] => trans-Hexadec-2-enoyl-[acp]. (3R)-3-Hydroxypalmitoyl-[acyl-carrier protein] <=> trans-Hexadec-2-enoyl-[acp] + H2O (R04544, EC 4.2.1.59). Catalysed by 3-hydroxyacyl-[acyl-carrier protein] dehydratase / trans-2-decenoyl-[acyl-carrier protein] isomerase: fabA; 3-hydroxyacyl-[acyl-carrier-protein] dehydratase: fabZ.
28) trans-Hexadec-2-enoyl-[acp] => Hexadecanoyl-[acp]. Hexadecanoyl-[acp] + NAD+ <=> trans-Hexadec-2-enoyl-[acp] + NADH + H+ (R04969, EC 1.3.1.9). Catalysed by enoyl-[acyl-carrier protein] reductase I: fabI; enoyl-[acyl-carrier protein] reductase II: G7047_07890. Alternatively: Hexadecanoyl-[acp] + NADP+ <=> trans-Hexadec-2-enoyl-[acp] + NADPH + H+ (R04970, EC 1.3.1.10). Catalysed by enoyl-[acyl-carrier protein] reductase I: fabI.

beta-Oxidation (module M00087, complete in this genome)
1) Palmitoyl-CoA => trans-Hexadec-2-enoyl-CoA. Palmitoyl-CoA + FAD <=> trans-Hexadec-2-enoyl-CoA + FADH2 (R01279, EC 1.3.8.7, 1.3.8.8). Catalysed by acyl-CoA dehydrogenase: G7047_06180, G7047_06780, G7047_08590, G7047_09805, G7047_09870, G7047_10200, G7047_11115, G7047_11620, G7047_13165, G7047_14525, G7047_17890, G7047_19960, G7047_21110, G7047_21815, G7047_23805, G7047_23860, G7047_24170, G7047_27125; long-chain-acyl-CoA dehydrogenase: G7047_20900.
2) trans-Hexadec-2-enoyl-CoA <=> (S)-3-Hydroxyhexadecanoyl-CoA. (S)-3-Hydroxyhexadecanoyl-CoA <=> trans-Hexadec-2-enoyl-CoA + H2O (R04738, EC 4.2.1.17). Catalysed by enoyl-CoA hydratase: G7047_08445, G7047_28230.
3) (S)-3-Hydroxyhexadecanoyl-CoA <=> 3-Oxopalmitoyl-CoA. (S)-3-Hydroxyhexadecanoyl-CoA + NAD+ <=> 3-Oxopalmitoyl-CoA + NADH + H+ (R04737, EC 1.1.1.35). Catalysed by 3-hydroxyacyl-CoA dehydrogenase: G7047_05945, G7047_08345, G7047_08905, G7047_11065, G7047_19170, G7047_24515.
4) 3-Oxopalmitoyl-CoA <=> Tetradecanoyl-CoA + Acetyl-CoA. Tetradecanoyl-CoA + Acetyl-CoA <=> CoA + 3-Oxopalmitoyl-CoA (R03991, EC 2.3.1.16). Catalysed by acetyl-CoA acyltransferase: G7047_19165, G7047_20910.
5) Tetradecanoyl-CoA => trans-Tetradec-2-enoyl-CoA. Tetradecanoyl-CoA + FAD <=> trans-Tetradec-2-enoyl-CoA + FADH2 (R03990, EC 1.3.8.7, 1.3.8.8). Catalysed by acyl-CoA dehydrogenase: G7047_06180, G7047_06780, G7047_08590, G7047_09805, G7047_09870, G7047_10200, G7047_11115, G7047_11620, G7047_13165, G7047_14525, G7047_17890, G7047_19960, G7047_21110, G7047_21815, G7047_23805, G7047_23860, G7047_24170, G7047_27125; long-chain-acyl-CoA dehydrogenase: G7047_20900.
6) trans-Tetradec-2-enoyl-CoA <=> (S)-3-Hydroxytetradecanoyl-CoA. (S)-3-Hydroxytetradecanoyl-CoA <=> trans-Tetradec-2-enoyl-CoA + H2O (R04740, EC 4.2.1.17). Catalysed by enoyl-CoA hydratase: G7047_08445, G7047_28230.
7) (S)-3-Hydroxytetradecanoyl-CoA <=> 3-Oxotetradecanoyl-CoA. (S)-3-Hydroxytetradecanoyl-CoA + NAD+ <=> 3-Oxotetradecanoyl-CoA + NADH (R04739, EC 1.1.1.35). Catalysed by 3-hydroxyacyl-CoA dehydrogenase: G7047_05945, G7047_08345, G7047_08905, G7047_11065, G7047_19170, G7047_24515.
8) 3-Oxotetradecanoyl-CoA <=> Lauroyl-CoA + Acetyl-CoA. Lauroyl-CoA + Acetyl-CoA <=> CoA + 3-Oxotetradecanoyl-CoA (R03858, EC 2.3.1.16). Catalysed by acetyl-CoA acyltransferase: G7047_19165, G7047_20910.
9) Lauroyl-CoA => 2-trans-Dodecenoyl-CoA. Lauroyl-CoA + FAD <=> 2-trans-Dodecenoyl-CoA + FADH2 (R03857, EC 1.3.8.7, 1.3.8.8). Catalysed by acyl-CoA dehydrogenase: G7047_06180, G7047_06780, G7047_08590, G7047_09805, G7047_09870, G7047_10200, G7047_11115, G7047_11620, G7047_13165, G7047_14525, G7047_17890, G7047_19960, G7047_21110, G7047_21815, G7047_23805, G7047_23860, G7047_24170, G7047_27125; long-chain-acyl-CoA dehydrogenase: G7047_20900.
10) 2-trans-Dodecenoyl-CoA <=> (S)-3-Hydroxydodecanoyl-CoA. (S)-3-Hydroxydodecanoyl-CoA <=> 2-trans-Dodecenoyl-CoA + H2O (R04170, EC 4.2.1.17). Catalysed by enoyl-CoA hydratase: G7047_08445, G7047_28230.
11) (S)-3-Hydroxydodecanoyl-CoA <=> 3-Oxododecanoyl-CoA. (S)-3-Hydroxydodecanoyl-CoA + NAD+ <=> 3-Oxododecanoyl-CoA + NADH + H+ (R04741, EC 1.1.1.35). Catalysed by 3-hydroxyacyl-CoA dehydrogenase: G7047_05945, G7047_08345, G7047_08905, G7047_11065, G7047_19170, G7047_24515.
12) 3-Oxododecanoyl-CoA <=> Decanoyl-CoA + Acetyl-CoA. Decanoyl-CoA + Acetyl-CoA <=> CoA + 3-Oxododecanoyl-CoA (R04742, EC 2.3.1.16). Catalysed by acetyl-CoA acyltransferase: G7047_19165, G7047_20910.
13) Decanoyl-CoA => trans-Dec-2-enoyl-CoA. Decanoyl-CoA + FAD <=> trans-Dec-2-enoyl-CoA + FADH2 (R04754, EC 1.3.8.7, 1.3.8.8). Catalysed by acyl-CoA dehydrogenase: G7047_06180, G7047_06780, G7047_08590, G7047_09805, G7047_09870, G7047_10200, G7047_11115, G7047_11620, G7047_13165, G7047_14525, G7047_17890, G7047_19960, G7047_21110, G7047_21815, G7047_23805, G7047_23860, G7047_24170, G7047_27125; long-chain-acyl-CoA dehydrogenase: G7047_20900.
14) trans-Dec-2-enoyl-CoA <=> (S)-Hydroxydecanoyl-CoA. (S)-Hydroxydecanoyl-CoA <=> trans-Dec-2-enoyl-CoA + H2O (R04744, EC 4.2.1.17). Catalysed by enoyl-CoA hydratase: G7047_08445, G7047_28230.
15) (S)-Hydroxydecanoyl-CoA <=> 3-Oxodecanoyl-CoA. (S)-Hydroxydecanoyl-CoA + NAD+ <=> 3-Oxodecanoyl-CoA + NADH + H+ (R04743, EC 1.1.1.35). Catalysed by 3-hydroxyacyl-CoA dehydrogenase: G7047_05945, G7047_08345, G7047_08905, G7047_11065, G7047_19170, G7047_24515.
16) 3-Oxodecanoyl-CoA <=> Octanoyl-CoA + Acetyl-CoA. Octanoyl-CoA + Acetyl-CoA <=> CoA + 3-Oxodecanoyl-CoA (R03778, EC 2.3.1.16). Catalysed by acetyl-CoA acyltransferase: G7047_19165, G7047_20910.
17) Octanoyl-CoA => trans-Oct-2-enoyl-CoA. Octanoyl-CoA + FAD <=> trans-Oct-2-enoyl-CoA + FADH2 (R03777, EC 1.3.8.7, 1.3.8.8). Catalysed by acyl-CoA dehydrogenase: G7047_06180, G7047_06780, G7047_08590, G7047_09805, G7047_09870, G7047_10200, G7047_11115, G7047_11620, G7047_13165, G7047_14525, G7047_17890, G7047_19960, G7047_21110, G7047_21815, G7047_23805, G7047_23860, G7047_24170, G7047_27125; long-chain-acyl-CoA dehydrogenase: G7047_20900.
18) trans-Oct-2-enoyl-CoA <=> (S)-3-Hydroxyoctanoyl-CoA. (S)-3-Hydroxyoctanoyl-CoA <=> trans-Oct-2-enoyl-CoA + H2O (R04746, EC 4.2.1.17). Catalysed by enoyl-CoA hydratase: G7047_08445, G7047_28230.
19) (S)-3-Hydroxyoctanoyl-CoA <=> 3-Oxooctanoyl-CoA. (S)-3-Hydroxyoctanoyl-CoA + NAD+ <=> 3-Oxooctanoyl-CoA + NADH + H+ (R04745, EC 1.1.1.35). Catalysed by 3-hydroxyacyl-CoA dehydrogenase: G7047_05945, G7047_08345, G7047_08905, G7047_11065, G7047_19170, G7047_24515.
20) 3-Oxooctanoyl-CoA <=> Hexanoyl-CoA + Acetyl-CoA. Hexanoyl-CoA + Acetyl-CoA <=> CoA + 3-Oxooctanoyl-CoA (R04747, EC 2.3.1.16). Catalysed by acetyl-CoA acyltransferase: G7047_19165, G7047_20910.
21) Hexanoyl-CoA => trans-Hex-2-enoyl-CoA. Hexanoyl-CoA + FAD <=> trans-Hex-2-enoyl-CoA + FADH2 (R04751, EC 1.3.8.1, 1.3.8.7, 1.3.8.8). Catalysed by butyryl-CoA dehydrogenase: G7047_04715, G7047_27435; acyl-CoA dehydrogenase: G7047_06180, G7047_06780, G7047_08590, G7047_09805, G7047_09870, G7047_10200, G7047_11115, G7047_11620, G7047_13165, G7047_14525, G7047_17890, G7047_19960, G7047_21110, G7047_21815, G7047_23805, G7047_23860, G7047_24170, G7047_27125; long-chain-acyl-CoA dehydrogenase: G7047_20900.
22) trans-Hex-2-enoyl-CoA <=> (S)-Hydroxyhexanoyl-CoA. (S)-Hydroxyhexanoyl-CoA <=> trans-Hex-2-enoyl-CoA + H2O (R04749, EC 4.2.1.17). Catalysed by enoyl-CoA hydratase: G7047_08445, G7047_28230.
23) (S)-Hydroxyhexanoyl-CoA <=> 3-Oxohexanoyl-CoA. (S)-Hydroxyhexanoyl-CoA + NAD+ <=> 3-Oxohexanoyl-CoA + NADH + H+ (R04748, EC 1.1.1.35). Catalysed by 3-hydroxyacyl-CoA dehydrogenase: G7047_05945, G7047_08345, G7047_08905, G7047_11065, G7047_19170, G7047_24515.
24) 3-Oxohexanoyl-CoA <=> Butanoyl-CoA + Acetyl-CoA. Acetyl-CoA + Butanoyl-CoA <=> CoA + 3-Oxohexanoyl-CoA (R01177, EC 2.3.1.16, 2.3.1.9). Catalysed by acetyl-CoA C-acetyltransferase: G7047_05950, G7047_06165, G7047_08035, G7047_08990, G7047_09290, G7047_10030, G7047_10875, G7047_11100, G7047_11375, G7047_18600, G7047_27415; acetyl-CoA acyltransferase: G7047_19165, G7047_20910.
25) Butanoyl-CoA <=> Crotonoyl-CoA. Butanoyl-CoA + FAD <=> FADH2 + Crotonoyl-CoA (R01175, EC 1.3.8.1, 1.3.8.7). Catalysed by butyryl-CoA dehydrogenase: G7047_04715, G7047_27435; acyl-CoA dehydrogenase: G7047_06180, G7047_06780, G7047_08590, G7047_09805, G7047_09870, G7047_10200, G7047_11115, G7047_11620, G7047_13165, G7047_14525, G7047_17890, G7047_19960, G7047_21110, G7047_21815, G7047_23805, G7047_23860, G7047_24170, G7047_27125.
26) Crotonoyl-CoA <=> (S)-3-Hydroxybutanoyl-CoA. (S)-3-Hydroxybutanoyl-CoA <=> Crotonoyl-CoA + H2O (R03026, EC 4.2.1.17). Catalysed by enoyl-CoA hydratase: G7047_08445, G7047_28230.
27) (S)-3-Hydroxybutanoyl-CoA <=> Acetoacetyl-CoA. (S)-3-Hydroxybutanoyl-CoA + NAD+ <=> Acetoacetyl-CoA + NADH + H+ (R01975, EC 1.1.1.35). Catalysed by 3-hydroxyacyl-CoA dehydrogenase: G7047_05945, G7047_08345, G7047_08905, G7047_11065, G7047_19170, G7047_24515.
28) Acetoacetyl-CoA <=> Acetyl-CoA. 2 Acetyl-CoA <=> CoA + Acetoacetyl-CoA (R00238, EC 2.3.1.16, 2.3.1.9). Catalysed by acetyl-CoA C-acetyltransferase: G7047_05950, G7047_06165, G7047_08035, G7047_08990, G7047_09290, G7047_10030, G7047_10875, G7047_11100, G7047_11375, G7047_18600, G7047_27415; acetyl-CoA acyltransferase: G7047_19165, G7047_20910.

Fatty acid biosynthesis, initiation (module M00082, complete in this genome)
1) Acetyl-CoA => Malonyl-CoA. ATP + Acetyl-CoA + HCO3- <=> ADP + Orthophosphate + Malonyl-CoA (R00742, EC 6.4.1.2). Catalysed by acetyl-CoA carboxylase, biotin carboxylase subunit: G7047_24525, accC (G7047_28115); acetyl-CoA carboxylase carboxyl transferase subunit alpha: G7047_05260; acetyl-CoA carboxylase carboxyl transferase subunit beta: G7047_01330; acetyl-CoA carboxylase biotin carboxyl carrier protein: G7047_28110; acetyl-CoA/propionyl-CoA/long-chain acyl-CoA carboxylase, biotin carboxylase, biotin carboxyl carrier protein: G7047_19920.
2) Malonyl-CoA => Malonyl-[acyl-carrier protein]. Malonyl-CoA + Acyl-carrier protein <=> CoA + Malonyl-[acyl-carrier protein] (R01626, EC 2.3.1.39). Catalysed by [acyl-carrier-protein] S-malonyltransferase: fabD (G7047_01155).
3) From the substrate of step 1: Acetyl-CoA => Acetyl-[acyl-carrier protein]. Reaction R01624. No gene is listed for this step.
4) Acetyl-[acyl-carrier protein] + Malonyl-[acyl-carrier protein] => Acetoacetyl-[acp]. Reaction R04355 (G7047_13250, G7047_14430, fabB, G7047_24270, fabF, G7047_14415), as in step 1 of module M00083.
  Alternative to steps 3-4: Acetyl-CoA + Malonyl-[acyl-carrier protein] => Acetoacetyl-[acp]. Acetyl-CoA + Malonyl-[acyl-carrier protein] <=> Acetoacetyl-[acp] + CoA + CO2 (R10707, EC 2.3.1.180). Catalysed by 3-oxoacyl-[acyl-carrier-protein] synthase III: G7047_01150.

Further reactions
  Hexadecanoic acid => Palmitoyl-CoA. ATP + Hexadecanoic acid + CoA <=> AMP + Palmitoyl-CoA + Diphosphate (R01280, EC 6.2.1.3). Catalysed by long-chain-fatty-acid---CoA ligase: G7047_05790, G7047_08190, G7047_11370, G7047_17895, G7047_20110, G7047_20905, G7047_26630.
  Hexadecanoyl-[acp] => 3-Oxostearoyl-[acp]. Hexadecanoyl-[acp] + Malonyl-[acyl-carrier protein] <=> 3-Oxostearoyl-[acp] + Acyl-carrier protein + CO2 (R07762, EC 2.3.1.179, 2.3.1.41). Catalysed by 3-oxoacyl-[acyl-carrier-protein] synthase I: G7047_13250, G7047_14430, fabB, G7047_24270; 3-oxoacyl-[acyl-carrier-protein] synthase II: fabF, G7047_14415.
  3-Oxostearoyl-[acp] => (3R)-3-Hydroxyoctadecanoyl-[acyl-carrier protein]. 3-Oxostearoyl-[acp] + NADPH + H+ <=> (3R)-3-Hydroxyoctadecanoyl-[acyl-carrier protein] + NADP+ (R07763, EC 1.1.1.100). Catalysed by 3-oxoacyl-[acyl-carrier protein] reductase: G7047_00920, fabG, G7047_07625, G7047_09015, G7047_10020, G7047_11790, G7047_14520, G7047_18985, G7047_21150, G7047_26175, G7047_26555, G7047_28640.
  (3R)-3-Hydroxyoctadecanoyl-[acyl-carrier protein] => (2E)-Octadecenoyl-[acp]. (3R)-3-Hydroxyoctadecanoyl-[acyl-carrier protein] <=> (2E)-Octadecenoyl-[acp] + H2O (R07764, EC 2.3.1.-, 4.2.1.-). Catalysed by 3-hydroxyacyl-[acyl-carrier-protein] dehydratase: fabZ.
  (2E)-Octadecenoyl-[acp] => Octadecanoyl-[acyl-carrier protein]. (2E)-Octadecenoyl-[acp] + NADH + H+ <=> Octadecanoyl-[acyl-carrier protein] + NAD+ (R07765, EC 1.3.1.9). Catalysed by enoyl-[acyl-carrier protein] reductase I: fabI; enoyl-[acyl-carrier protein] reductase II: G7047_07890.
  Links Stearoyl-CoA and Oleoyl-CoA. Stearoyl-CoA + 2 Ferrocytochrome b5 + Oxygen + 2 H+ <=> Oleoyl-CoA + 2 Ferricytochrome b5 + 2 H2O (R02222, EC 1.14.19.1). Catalysed by stearoyl-CoA desaturase (Delta-9 desaturase): G7047_17670.

Modules complete in this genome
  beta-Oxidation, acyl-CoA synthesis (M00086)
  Fatty acid biosynthesis, initiation (M00082)
  Fatty acid biosynthesis, elongation (M00083)
  beta-Oxidation (M00087)
